A KEGG organism pathway
Organism: Corynebacterium diphtheriae HC04 (Prokaryotes > Bacteria > Actinomycetota > Corynebacterium)
The steps and any description are KEGG's general ones. This genome's genes are matched to them by orthology.

[Reactions]
5-Oxopentanoate <=> Glutarate. 5-Oxopentanoate + NAD+ + H2O <=> Glutarate + NADH + H+ (R02401, EC 1.2.1.20). Catalysed by succinate-semialdehyde dehydrogenase / glutarate-semialdehyde dehydrogenase: CDHC04_0754, CDHC04_2235.
Enzyme N6-(dihydrolipoyl)lysine => Enzyme N6-(lipoyl)lysine. Enzyme N6-(dihydrolipoyl)lysine + NAD+ <=> Enzyme N6-(lipoyl)lysine + NADH + H+ (R07618, EC 1.8.1.4). Catalysed by dihydrolipoyl dehydrogenase: lpd (CDHC04_0278).

[Compounds on the reference map, across all species]
Acetyl-CoA; 2-Oxoglutarate; Glycine; Succinate; L-Lysine; Thiamin diphosphate; Butanoyl-CoA; Acetoacetate; 2-Oxoadipate; Acetoacetyl-CoA; L-Pipecolate; 5-Aminopentanoate; N6-(L-1,3-Dicarboxypropyl)-L-lysine; (S)-2,3,4,5-Tetrahydropyridine-2-carboxylate; Carnitine; Glutarate; Glutaryl-CoA; D-Lysine; Crotonoyl-CoA; L-2-Aminoadipate; 5-Aminopentanamide; (R)-2-Hydroxyglutarate; (3S)-3,6-Diaminohexanoate; (S)-3-Hydroxybutanoyl-CoA; 4-Trimethylammoniobutanal; 4-Trimethylammoniobutanoate; (3S,5S)-3,5-Diaminohexanoate; Procollagen 5-hydroxy-L-lysine; (3S)-3-Hydroxy-N6,N6,N6-trimethyl-L-lysine; Cadaverine; Protein lysine; N6-Acetyl-L-lysine; 5-Acetamidopentanoate; (S)-2-Hydroxyglutarate; 6-Amino-2-oxohexanoate; 5-Oxopentanoate; 5-Phosphooxy-L-lysine; (S)-5-Amino-3-oxohexanoic acid; N6,N6,N6-Trimethyl-L-lysine; D-Lysopine; L-2-Aminoadipate 6-semialdehyde; Delta1-Piperideine-2-carboxylate; 5-(D-Galactosyloxy)-L-lysine-procollagen; (2R,5S)-2,5-Diaminohexanoate; L-3-Aminobutyryl-CoA; Protein N6-methyl-L-lysine; Protein N6,N6-dimethyl-L-lysine; Protein N6,N6,N6-trimethyl-L-lysine; 6-Acetamido-2-oxohexanoate; 2-Amino-5-oxohexanoate; [Dihydrolipoyllysine-residue succinyltransferase] S-glutaryldihydrolipoyllysine; 5-Aminopentanal; Enzyme N6-(lipoyl)lysine; Enzyme N6-(dihydrolipoyl)lysine; L-Hydroxylysine; 4-Carboxy-1-hydroxybutyryl-ThPP

Name of this pathway: Lysine degradation - Corynebacterium diphtheriae HC04
KEGG pathway cda00310
Class: Metabolism > Amino acid metabolism

[Related pathways]
Citrate cycle (TCA cycle); Lysine biosynthesis; Biotin metabolism
